One subsystem of Lactobacillus plantarum strain O2T60C (Tjmoutinho/Lactobacillus), a genome-scale metabolic model of Lactiplantibacillus plantarum: 9 reactions and 12 genes.
The model file names no subsystems; reactions are grouped by the subsystem or pathway that their identifiers have in BiGG, VMH, KEGG or MetaCyc, so a group may be only a fragment of its pathway.

reaction | equation | compartment | EC | gene rule | PMID
D-sorbitol-6-phosphate:NAD 2-oxidoreductase | NAD + Sorbitol 6-phosphate <=> NADH + H+ + D-fructose-6-phosphate | cytosol | 1.1.1.140 | 1590_._479_._peg_._1858 or 1590_._479_._peg_._1858 | -
ATP:6-deoxy-L-galactose 1-phosphotransferase | ATP + L-Fucose <=> ADP + H+ + L-Fucose 1-phosphate | cytosol | 2.7.1.52 | 1590_._479_._peg_._658 | -
ATP:D-fructose 1-phosphotransferase | ATP + D-Fructose <=> ADP + H+ + D-fructose-1-phosphate | cytosol | 2.7.1.3 | 1590_._479_._peg_._1307 | -
ATP:D-fructose-1-phosphate 6-phosphotransferase | ATP + D-fructose-1-phosphate <=> ADP + H+ + D-fructose-1,6-bisphosphate | cytosol | 2.7.1.56 | 1590_._479_._peg_._658 or 1590_._479_._peg_._337 | -
D-Fructose 1-phosphate D-glyceraldehyde-3-phosphate-lyase | D-fructose-1-phosphate <=> Glycerone-phosphate + D-Glyceraldehyde | cytosol | 4.1.2.13 | 1590_._479_._peg_._2977 | -
L-Rhamnulose-1-phosphate lactaldehyde-lyase | L-Rhamnulose 1-phosphate <=> Glycerone-phosphate + L-Lactaldehyde | cytosol | 4.1.2.19 | 1590_._479_._peg_._412 or (1590_._479_._peg_._2723 or 1590_._479_._peg_._381) | -
ATP:D-glyceraldehyde 3-phosphotransferase | ATP + D-Glyceraldehyde <=> ADP + H+ + Glyceraldehyde3-phosphate | cytosol | 2.7.1.28 | 1590_._479_._peg_._2703 or 1590_._479_._peg_._369 | -
L-Rhamnose ketol-isomerase | L-Rhamnose <=> L-Rhamnulose | cytosol | 5.3.1.14 | 1590_._479_._peg_._413 or 1590_._479_._peg_._413 | -
ATP:L-rhamnulose 1-phosphotransferase | ATP + L-Rhamnulose <=> ADP + H+ + L-Rhamnulose 1-phosphate | cytosol | 2.7.1.5 | 1590_._479_._peg_._415 | -

Genes: 1590_._479_._peg_._2703, 1590_._479_._peg_._369, 1590_._479_._peg_._658, 1590_._479_._peg_._337, 1590_._479_._peg_._415, 1590_._479_._peg_._1858, 1590_._479_._peg_._1307, 1590_._479_._peg_._2977, 1590_._479_._peg_._413, 1590_._479_._peg_._412, 1590_._479_._peg_._2723, 1590_._479_._peg_._381

Subsystem: Fructose and mannose metabolism